Lactobacillus casei strain GCRL 163 (Tjmoutinho/Lactobacillus): Pentose phosphate pathway
Organism: Lacticaseibacillus casei
18 reactions and 29 genes.
The model file names no subsystems; reactions are grouped by the subsystem or pathway that their identifiers have in BiGG, VMH, KEGG or MetaCyc, so a group may be only a fragment of its pathway.

1. beta-D-Glucose:NAD+ 1-oxoreductase (rxn01108_c), EC 1.1.1.118, 1.1.1.47
   NAD + beta-D-Glucose <-> NADH + H+ + Gluconolactone  (cytosol)
   Genes: 1582__SBML_DOTXSBML_DOT__peg_._2091 or 1582__SBML_DOTXSBML_DOT__peg_._2091

2. beta-D-Glucose:NADP+ 1-oxoreductase (rxn01109_c), EC 1.1.1.119, 1.1.1.47
   NADP + beta-D-Glucose <-> NADPH + H+ + Gluconolactone  (cytosol)
   Genes: 1582__SBML_DOTXSBML_DOT__peg_._2091 or 1582__SBML_DOTXSBML_DOT__peg_._2091

3. ATP:D-ribose 5-phosphotransferase (rxn00772_c), EC 2.7.1.15
   ATP + D-Ribose <-> ADP + H+ + ribose-5-phosphate  (cytosol)
   Genes: 1582__SBML_DOTXSBML_DOT__peg_._1000

4. ATP:D-ribose-5-phosphate diphosphotransferase (rxn00770_c), EC 2.7.6.1
   ATP + ribose-5-phosphate <-> AMP + H+ + PRPP  (cytosol)
   Genes: 1582__SBML_DOTXSBML_DOT__peg_._131 or 1582__SBML_DOTXSBML_DOT__peg_._1479

5. D-Ribose 1,5-phosphomutase (rxn00778_c), EC 5.4.2.2, 5.4.2.7
   Ribose 1-phosphate <-> ribose-5-phosphate  (cytosol)
   Genes: (1582__SBML_DOTXSBML_DOT__peg_._1054 or 1582__SBML_DOTXSBML_DOT__peg_._1920) or 1582__SBML_DOTXSBML_DOT__peg_._967

6. ATP:2-dehydro-3-deoxy-D-gluconate 6-phosphotransferase (rxn01123_c), EC 2.7.1.178, 2.7.1.45
   ATP + 2-keto-3-deoxygluconate <-> ADP + H+ + 2-Keto-3-deoxy-6-phosphogluconate  (cytosol)
   Genes: 1582__SBML_DOTXSBML_DOT__peg_._1010 or 1582__SBML_DOTXSBML_DOT__peg_._2724

7. 2-dehydro-3-deoxy-D-gluconate-6-phosphate D-glyceraldehyde-3-phosphate-lyase (rxn03884_c), EC 4.1.2.-, 4.1.2.14
   2-Keto-3-deoxy-6-phosphogluconate <-> Pyruvate + Glyceraldehyde3-phosphate  (cytosol)
   Genes: (1582__SBML_DOTXSBML_DOT__peg_._1355 or 1582__SBML_DOTXSBML_DOT__peg_._1356 or 1582__SBML_DOTXSBML_DOT__peg_._217) and 1582__SBML_DOTXSBML_DOT__peg_._217

8. sedoheptulose-7-phosphate:D-glyceraldehyde-3-phosphate glyceronetransferase (rxn01333_c), EC 2.2.1.2
   Glyceraldehyde3-phosphate + Sedoheptulose7-phosphate <-> D-fructose-6-phosphate + D-Erythrose4-phosphate  (cytosol)
   Genes: 1582__SBML_DOTXSBML_DOT__peg_._1139

9. 2-deoxy-D-ribose-5-phosphate acetaldehyde-lyase (D-glyceraldehyde-3-phosphate-forming) (rxn00784_c), EC 4.1.2.4
   deoxyribose-5-phosphate <-> Acetaldehyde + Glyceraldehyde3-phosphate  (cytosol)
   Genes: 1582__SBML_DOTXSBML_DOT__peg_._1055 or 1582__SBML_DOTXSBML_DOT__peg_._170

10. ATP:(R)-glycerate 2-phosphotransferase (rxn08647_c), EC 2.7.1.-, 2.7.1.165, 2.7.1.31
   ATP + Glycerate <-> ADP + H+ + 2-Phospho-D-glycerate  (cytosol)
   Genes: 1582__SBML_DOTXSBML_DOT__peg_._1696

11. 2-Deoxy-D-ribose 1-phosphate 1,5-phosphomutase (rxn01986_c), EC 5.4.2.7
   deoxyribose-1-phosphate <-> deoxyribose-5-phosphate  (cytosol)
   Genes: 1582__SBML_DOTXSBML_DOT__peg_._1054 or 1582__SBML_DOTXSBML_DOT__peg_._1920

12. Deoxyribokinase (rxn01987_c), EC 2.7.1.15
   ADP + H+ + deoxyribose-5-phosphate <-> ATP + Thyminose  (cytosol)
   Genes: 1582__SBML_DOTXSBML_DOT__peg_._1000

13. ATP:D-Gluconate 6-phosphotransferase (rxn01275_c), EC 2.7.1.12
   ATP + GLCN <-> ADP + H+ + 6-Phospho-D-gluconate  (cytosol)
   Genes: 1582__SBML_DOTXSBML_DOT__peg_._2636 or 1582__SBML_DOTXSBML_DOT__peg_._2636

14. 6-Phospho-D-gluconate:NADP+ 2-oxidoreductase (decarboxylating) (rxn01115_c), EC 1.1.1.351, 1.1.1.44
   NADP + 6-Phospho-D-gluconate -> NADPH + CO2 + D-Ribulose5-phosphate  (cytosol)
   Genes: 1582__SBML_DOTXSBML_DOT__peg_._2413 or 1582__SBML_DOTXSBML_DOT__peg_._2635

15. D-Ribulose-5-phosphate 3-epimerase (rxn01116_c), EC 5.1.3.1
   D-Ribulose5-phosphate <-> D-Xylulose5-phosphate  (cytosol)
   Genes: (1582__SBML_DOTXSBML_DOT__peg_._1158 or 1582__SBML_DOTXSBML_DOT__peg_._2474) or (1582__SBML_DOTXSBML_DOT__peg_._1072 or 1582__SBML_DOTXSBML_DOT__peg_._2806 or 1582__SBML_DOTXSBML_DOT__peg_._2874 or 1582__SBML_DOTXSBML_DOT__peg_._2916)

16. D-Xylulose 5-phosphate D-glyceraldehyde-3-phosphate-lyase (adding phosphate; acetyl-phosphate-forming) (rxn01187_c), EC 4.1.2.22, 4.1.2.9
   Phosphate + D-Xylulose5-phosphate -> H2O + Glyceraldehyde3-phosphate + Acetylphosphate  (cytosol)
   Genes: 1582__SBML_DOTXSBML_DOT__peg_._1165 or 1582__SBML_DOTXSBML_DOT__peg_._2576

17. beta-D-Glucose-6-phosphate:NADP+ 1-oxoreductase (rxn01975_c), EC 1.1.1.49
   NADP + beta-D-Glucose 6-phosphate <-> NADPH + H+ + 6-phospho-D-glucono-1-5-lactone  (cytosol)
   Genes: 1582__SBML_DOTXSBML_DOT__peg_._1650

18. 6-Phospho-D-glucono-1,5-lactone lactonohydrolase (rxn01476_c), EC 3.1.1.31
   H2O + 6-phospho-D-glucono-1-5-lactone -> H+ + 6-Phospho-D-gluconate  (cytosol)
   Genes: 1582__SBML_DOTXSBML_DOT__peg_._2029